Folate metabolism in Helicobacter pylori Hp P 4d
Subsystem of AGORA2 Helicobacter pylori Hp P 4d, a genome-scale metabolic model of Helicobacter pylori Hp P 4d, version 2.01. It holds 25 reactions and 21 genes.
Reactions are grouped by the subsystem they have in other AGORA2 strains.

- chorismate + L-glutamine → 4-amino-4-deoxychorismate + L-glutamate in the cytoplasm. 4-amino-4-deoxychorismate synthase (EC 2.6.1.85), encoded by 992103.3.530_22.peg or 992103.3.912_21.peg.
- 4-amino-4-deoxychorismate → 4-Aminobenzoate + H+ + Pyruvate in the cytoplasm. 4-aminobenzoate synthase (EC 4.1.3.38), encoded by 992103.3.530_22.peg.
- 2-Amino-4-hydroxy-6-hydroxymethyl-7,8-dihydropteridine + 4-Aminobenzoate → Dihydropteroate + H2O in the cytoplasm. dihydropteroate synthase (EC 2.5.1.15), encoded by WP_000636050.1 or AYS66_RS04655 or WP_000762563.1.
- ATP + Dihydropteroate + L-glutamate → ADP + 7,8-Dihydrofolate + H+ + phosphate in the cytoplasm. dihydrofolate synthase (EC 6.3.2.12), encoded by 992103.3.180_11_19.peg.
- 7,8-Dihydrofolate + NADP+ ⇌ Folate + NADPH in the cytoplasm. dihydrofolate reductase (EC 1.5.1.3), encoded by AYS66_RS04655.
- 7,8-Dihydrofolate + H+ + NADPH ⇌ NADP+ + 5,6,7,8-Tetrahydrofolate in the cytoplasm. Dihydrofolate Reductase (EC 1.5.1.3), encoded by 992103.3.964_13.peg.
- 5-formyltetrahydrofolate(2-) + L-glutamate ⇌ H+ + N-Formyl-L-glutamate + 5,6,7,8-Tetrahydrofolate in the cytoplasm. 5-Formyltetrahydrofolate:L-glutamate N-formiminotransferase, encoded by WP_001223525.1 or AYS66_RS05125.
- ATP + L-glutamate + 5,6,7,8-Tetrahydrofolate → ADP + H+ + phosphate + Tetrahydrofolyl-[Glu](2) in the cytoplasm. TetrahydrofolateL-glutamate gamma-ligase (ADP-forming) (EC 6.3.2.17), encoded by 992103.3.180_11_19.peg.
- 5-Formiminotetrahydrofolate + L-glutamate ⇌ N-Formimidoyl-L-glutamate + H+ + 5,6,7,8-Tetrahydrofolate in the cytoplasm. Glutamate formiminotransferase (EC 2.1.2.5) @ Glutamate formyltransferase, encoded by AYS66_RS05125 or WP_001223525.1.
- 2-Amino-4-hydroxy-6-hydroxymethyl-7,8-dihydropteridine diphosphate + 4-Aminobenzoate → Dihydropteroate + Diphosphate in the cytoplasm. dihydropteroate synthase (EC 2.5.1.15), encoded by 992103.3.964_13.peg.
- 10-Formyltetrahydrofolate + ATP + 4 L-glutamate → 10-formyltetrahydrofolate-[Glu](5) + ADP + 3 H2O + H+ + phosphate in the cytoplasm. Folylpolyglutamate Synthetase (10Fthf) (EC 6.3.2.17), encoded by AYS66_RS00850 and (AYS66_RS00850 or WP_000797929.1).
- meso-2,6-Diaminoheptanedioate + H2O + NADP+ ⇌ H+ + L-2-Amino-6-oxopimelate + NADPH + Ammonium in the cytoplasm. Meso-diaminopimelate D-dehydrogenase (EC 1.4.1.16), encoded by 992103.3.527.peg.
- 7,8-dihydroneopterin 3-triphosphate(4-) + H2O → Dihydroneopterin monophosphate + H+ + Diphosphate in the cytoplasm. Dihydroneopterin triphosphate pyrophosphatase (EC 3.6.1.-), no gene assigned.
- Dihydroneopterin monophosphate + H2O → Dihydroneopterin + phosphate in the cytoplasm. Dihydroneopterin monophosphate dephosphorylase (EC 3.6.1.-), no gene assigned.
- Dihydroneopterin → 2-Amino-4-hydroxy-6-hydroxymethyl-7,8-dihydropteridine + glycolaldehyde in the cytoplasm. dihydroneopterin aldolase (EC 4.1.2.25), encoded by 992103.3.110_7.peg or 992103.3.1357_7.peg.
- 2-Amino-4-hydroxy-6-hydroxymethyl-7,8-dihydropteridine + ATP → 2-Amino-4-hydroxy-6-hydroxymethyl-7,8-dihydropteridine diphosphate + AMP + H+ in the cytoplasm. 2-amino-4-hydroxy-6-hydroxymethyldihydropteridine diphosphokinase (EC 2.7.6.3), encoded by 992103.3.650.peg.
- 5-formyltetrahydrofolate(2-) + ATP → ADP + 5,10-Methenyltetrahydrofolate + phosphate in the cytoplasm. 5-Formethyltetrahydrofolate Cyclo-Ligase (EC 6.3.3.2), encoded by AYS66_RS05660 or WP_000816520.1.
- H2O + 5,10-Methenyltetrahydrofolate ⇌ 10-Formyltetrahydrofolate + H+ in the cytoplasm. Methenyltetrahydrofolate Cyclohydrolase (EC 3.5.4.9), encoded by AYS66_RS03855 and AYS66_RS03855.
- 10-Formyltetrahydrofolate + H2O → Formate + H+ + 5,6,7,8-Tetrahydrofolate in the cytoplasm. formyltetrahydrofolate deformylase (EC 3.5.1.10), encoded by WP_001897342.1 or AYS66_RS00135.
- 5,10-Methylenetetrahydrofolate + NADP+ ⇌ 5,10-Methenyltetrahydrofolate + NADPH in the cytoplasm. Methylenetetrahydrofolate Dehydrogenase (NADP) (EC 1.5.1.5), encoded by AYS66_RS03855 and AYS66_RS03855.
- GTP + H2O → Formamidopyrimidine nucleoside triphosphate in the cytoplasm. GTP 7, 8-8, 9-Dihydrolase (EC 3.5.4.16), encoded by AYS66_RS07140.
- Formamidopyrimidine nucleoside triphosphate + H2O → 2,5-Diaminopyrimidine nucleoside triphosphate + Formate + H+ in the cytoplasm. Formamidopyrimidine Nucleoside Triphosphate 7, 8-8, 9-Dihydrolase (EC 3.5.4.16), encoded by AYS66_RS07140.
- 2,5-Diaminopyrimidine nucleoside triphosphate → 2,5-Diamino-6-(5-triphosphoryl-3,4-trihydroxy-2-oxopentyl)- amino-4-oxopyrimidine in the cytoplasm. GTP 7, 8-8, 9-Dihydrolase (EC 3.5.4.16), encoded by AYS66_RS07140.
- 7,8-dihydroneopterin 3-triphosphate(4-) + H2O → 2,5-Diamino-6-(5-triphosphoryl-3,4-trihydroxy-2-oxopentyl)- amino-4-oxopyrimidine in the cytoplasm. 2-Amino-4-Hydroxy-6- (Erythro-1, 2, 3-Trihydroxypropyl) Dihydropteridine Triphosphate 7, 8-8, 9-Dihydrolase (EC 3.5.4.16), encoded by AYS66_RS07140.
- 5-Methyltetrahydrofolate + NAD+ ⇌ 2 H+ + 5,10-Methylenetetrahydrofolate + NADH in the cytoplasm. 5-Methyltetrahydrofolate:NAD+ Oxidoreductase / Ec:1.5.1.20, no gene assigned.

Genes: WP_001223525.1, AYS66_RS05125, 992103.3.530_22.peg, 992103.3.912_21.peg, 992103.3.527.peg, AYS66_RS04655, 992103.3.964_13.peg, 992103.3.180_11_19.peg, 992103.3.110_7.peg, 992103.3.1357_7.peg, WP_000636050.1, WP_000762563.1, AYS66_RS00850, WP_000797929.1, AYS66_RS05660, WP_000816520.1, WP_001897342.1, AYS66_RS00135, 992103.3.650.peg, AYS66_RS03855, AYS66_RS07140